ecModel_batch (SysBioChalmers/EnzymeConstrained_humanModels): Transport, lysosome to ER
Organism: Homo sapiens
8 reactions.

1. HMR_0612
   CDP-diacylglycerol-LD-PI pool [lysosome] => CDP-diacylglycerol-LD-PI pool [endoplasmic reticulum]

2. HMR 3597
   cholesterol-ester pool [lysosome] => cholesterol-ester pool [endoplasmic reticulum]

3. HMR_5251
   PC-LD pool [lysosome] => PC-LD pool [endoplasmic reticulum]

4. HMR_5252
   PE-LD pool [lysosome] => PE-LD pool [endoplasmic reticulum]

5. HMR 7198
   L-serine [lysosome] => L-serine [endoplasmic reticulum]

6. (reversible)
   L-serine [endoplasmic reticulum] => L-serine [lysosome]

7. HMR_7284
   L-asparagine [lysosome] => L-asparagine [endoplasmic reticulum]

8. (reversible)
   L-asparagine [endoplasmic reticulum] => L-asparagine [lysosome]